Cardiolipin Biosynthesis CL(i-12:0/a-21:0/i-13:0/i-18:0)[rac] (SMP0548715)

Organism: Bos taurus
Category: Metabolite Pathway / Metabolic
Propagated by homology from SMP0369875

Description
Cardiolipin (CL) is an important component of the inner mitochondrial membrane where it constitutes about 20% of the total lipid composition. It is essential for the optimal function of numerous enzymes that are involved in mitochondrial energy metabolism (Wikipedia). Cardiolipin biosynthesis occurs mainly in the mitochondria, but there also exists an alternative synthesis route for CDP-diacylglycerol that takes place in the endoplasmic reticulum. This second route may supplement this pathway. All membrane-localized enzymes are coloured dark green in the image. First, dihydroxyacetone phosphate (or glycerone phosphate) from glycolysis is used by the cytosolic enzyme glycerol-3-phosphate dehydrogenase [NAD(+)] to synthesize sn-glycerol 3-phosphate. Second, the mitochondrial outer membrane enzyme glycerol-3-phosphate acyltransferase esterifies an acyl-group to the sn-1 position of sn-glycerol 3-phosphate to form 1-acyl-sn-glycerol 3-phosphate (lysophosphatidic acid or LPA). Third, the enzyme 1-acyl-sn-glycerol-3-phosphate acyltransferase converts LPA into phosphatidic acid (PA or 1,2-diacyl-sn-glycerol 3-phosphate) by esterifying an acyl-group to the sn-2 position of the glycerol backbone. PA is then transferred to the inner mitochondrial membrane to continue cardiolipin synthesis. Fourth, magnesium-dependent phosphatidate cytidylyltransferase catalyzes the conversion of PA into CDP-diacylglycerol. Fifth, CDP-diacylglycerol--glycerol-3-phosphate 3-phosphatidyltransferase synthesizes phosphatidylglycerophosphate (PGP). Sixth, phosphatidylglycerophosphatase and protein-tyrosine phosphatase dephosphorylates PGP to form phosphatidylglycerol (PG). Last, cardiolipin synthase catalyzes the synthesis of cardiolipin by transferring a phosphatidyl group from a second CDP-diacylglycerol to PG. It requires a divalent metal cation cofactor.

Reactions among these elements
1. Dihydroxyacetone phosphate + NADH => Glycerol 3-phosphate + NAD; enzyme: Glycerol-3-phosphate dehydrogenase [NAD(+)], cytoplasmic (GPD1)
2. Isododecanoyl-CoA + Glycerol 3-phosphate => Coenzyme A + LysoPA(i-12:0/0:0); enzyme: Glycerol-3-phosphate acyltransferase
3. LysoPA(i-12:0/0:0) + Anteisoheneicosanoyl-CoA => PA(i-12:0/a-21:0) + Coenzyme A; enzyme: 1-Acyl-sn-glycerol-3-phosphate acyltransferase epsilon
4. Cytidine triphosphate + PA(i-12:0/a-21:0) => Pyrophosphate + CDP-DG(i-12:0/a-21:0); enzyme: Phosphatidate cytidylyltransferase 2
5. CDP-DG(i-12:0/a-21:0) + Glycerol 3-phosphate => PGP(i-12:0/a-21:0) + Cytidine monophosphate; enzyme: CDP-diacylglycerol--glycerol-3-phosphate 3-phosphatidyltransferase, mitochondrial

Proteins
Glycerol-3-phosphate dehydrogenase [NAD(+)], cytoplasmic (GPD1, Q5EA88); Glycerol-3-phosphate dehydrogenase [NAD(+)], cytoplasmic (GPD1, Q2HJE6); Phosphatidate cytidylyltransferase 2 (CDS2, A0JNC1); CDP-diacylglycerol--glycerol-3-phosphate 3-phosphatidyltransferase, mitochondrial (PGS1, Q2KJ28); Glycerol-3-phosphate acyltransferase; 1-Acyl-sn-glycerol-3-phosphate acyltransferase epsilon; Phosphatidylglycerophosphatase and protein-tyrosine phosphatase 1; Cardiolipin synthase

Genes in the diagram
GPAM, AGPAT4, PTPMT1, CRLS1

Metabolites
Anteisoheneicosanoyl-CoA; CDP-DG(i-12:0/a-21:0); CDP-DG(i-13:0/i-18:0); Coenzyme A; Cytidine monophosphate; Cytidine triphosphate; Dihydroxyacetone phosphate; Glycerol 3-phosphate; Hydrogen Ion; Isododecanoyl-CoA; LysoPA(i-12:0/0:0); NAD; NADH; PA(i-12:0/a-21:0); PG(16:0/16:0); PGP(i-12:0/a-21:0); Phosphate; Pyrophosphate; Water

References
PMID 16305752, PMID 16276094, PMID 19393038